AGORA2 Haemophilus influenzae PittHH: Galactose metabolism
Organism: Haemophilus influenzae PittHH
4 reactions and 4 genes.
Reactions are grouped by the subsystem they have in other AGORA2 strains.

1. Galactokinase (GALK), EC 2.7.1.6
   ATP + D-Galactose => ADP + D-galactopyranose 1-phosphate + proton  (cytoplasm)
   Genes: CGSHIHH_RS02595

2. Galactose-1-Phosphate Uridylyltransferase (GALT), EC 2.7.7.10, 2.7.7.64
   D-galactopyranose 1-phosphate + proton + UTP <=> Diphosphate + UDP-D-galactose(2-)  (cytoplasm)
   Genes: CGSHIHH_RS02590

3. UDPglucose 4-Epimerase (UDPG4E), EC 5.1.3.2
   UDPglucose <=> UDP-D-galactose(2-)  (cytoplasm)
   Genes: CGSHIHH_RS01525

4. UTP-Glucose-1-Phosphate Uridylyltransferase (GALU), EC 2.7.7.9
   D-Glucose 1-phosphate + proton + UTP <=> Diphosphate + UDPglucose  (cytoplasm)
   Genes: CGSHIHH_RS02630

Genes: CGSHIHH_RS02595, CGSHIHH_RS02590, CGSHIHH_RS02630, CGSHIHH_RS01525